One subsystem of 39490.0 (lanl/friendlyNets), a genome-scale metabolic model of Eubacterium ramulus: 5 reactions and 5 genes.
The model file names no subsystems; reactions are grouped by the subsystem or pathway that their identifiers have in BiGG, VMH, KEGG or MetaCyc, so a group may be only a fragment of its pathway.

reaction | equation | compartment | EC | gene rule | PMID
sn-Glycero-3-phosphocholine glycerophosphohydrolase | Glycerophosphocholine + H2O → Choline + H+ + Glycerol-3-phosphate | cytosol | 3.1.4.2, 3.1.4.46 | WP_109216879.1 or WP_109214974.1 | -
sn-Glycerol-3-phosphate:NADP+ 2-oxidoreductase | NADP + Glycerol-3-phosphate ⇌ NADPH + H+ + Glycerone-phosphate | cytosol | 1.1.1.94 | WP_118702011.1 or WP_270367578.1 | -
sn-Glycerol-3-phosphate:NAD+ 2-oxidoreductase | NAD + Glycerol-3-phosphate ⇌ NADH + H+ + Glycerone-phosphate | cytosol | 1.1.1.8, 1.1.1.94 | WP_118702011.1 or WP_270367578.1 | -
CTP:sn-glycerol-3-phosphate cytidylyltransferase | CTP + Glycerol-3-phosphate → CDPglycerol + PPi | cytosol | 2.7.7.39 | WP_109214769.1 | -
sn-Glycero-3-phosphoethanolamine glycerophosphohydrolase | H2O + Glycerophosphoethanolamine → Aminoethanol + H+ + Glycerol-3-phosphate | cytosol | 3.1.4.2, 3.1.4.46 | WP_109216879.1 or WP_109214974.1 | -

Subsystem: Glycerophospholipid metabolism